One subsystem of AGORA2 Salmonella enterica subsp enterica serovar Pomona str ATCC 10729, a genome-scale metabolic model of Salmonella enterica subsp enterica serovar Pomona str ATCC 10729, version 2.01: 19 reactions and 18 genes.

- Glyceraldehyde 3-phosphate + H+ + Pyruvate → CO2 + 1-deoxy-D-xylulose 5-phosphate in the cytosol. 1-deoxy-D-xylulose 5-phosphate synthase (EC 4.1.3.37), encoded by 941188.3.3219.peg.
- 1-deoxy-D-xylulose 5-phosphate + H+ + NADPH ⇌ 2-C-methyl-D-erythritol 4-phosphate + NADP+ in the cytosol. 1-deoxy-D-xylulose reductoisomerase, reversible (EC 1.1.1.267), encoded by SEEPO729_RS17780 or WP_000811899.1.
- 2-C-methyl-D-erythritol 4-phosphate + CTP + H+ → 4-(cytidine 5-diphospho)-2-C-methyl-D-erythritol + Diphosphate in the cytosol. 2-C-methyl-D-erythritol 4-phosphate cytidylyltransferase (EC 2.7.7.60), encoded by SEEPO729_RS04650 or WP_000741644.1.
- 4-(cytidine 5-diphospho)-2-C-methyl-D-erythritol + ATP → 2-phospho-4-(cytidine 5-diphospho)-2-C-methyl-D-erythritol + ADP + H+ in the cytosol. 4-(cytidine 5-diphospho)-2-C-methyl-D-erythritol kinase (EC 2.7.1.148), encoded by SEEPO729_RS09990.
- 2-phospho-4-(cytidine 5-diphospho)-2-C-methyl-D-erythritol → 2-C-methyl-D-erythritol 2,4-cyclodiphosphate + CMP in the cytosol. 2-C-methyl-D-erythritol 2,4-cyclodiphosphate synthase (EC 4.6.1.12), encoded by WP_001219244.1 or SEEPO729_RS04655.
- 2-C-methyl-D-erythritol 2,4-cyclodiphosphate + NADH → 1-hydroxy-2-methyl-2-(E)-butenyl 4-diphosphate + H2O + NAD+ in the cytosol. 2C-methyl-D-erythritol 2,4 cyclodiphosphate dehydratase (EC 1.17.7.1), encoded by SEEPO729_RS06140.
- 1-hydroxy-2-methyl-2-(E)-butenyl 4-diphosphate + H+ + NADH → Dimethylallyl diphosphate + H2O + NAD+ in the cytosol. 1-hydroxy-2-methyl-2-(E)-butenyl 4-diphosphate reductase (dmpp) (EC 1.17.1.2), encoded by SEEPO729_RS18695 or WP_001166422.1.
- Aspulvinone E + 2 Dimethylallyl diphosphate ⇌ Aspulvinone H + 2 Diphosphate in the cytosol. Dimethylallyl-diphosphate:aspulvinone-E dimethylallyltransferase, encoded by SEEPO729_RS20915.
- 1-hydroxy-2-methyl-2-(E)-butenyl 4-diphosphate + H+ + NADPH ⇌ Dimethylallyl diphosphate + H2O + NADP+ in the cytosol. 4-hydroxy-3-methylbut-2-enyl diphosphate reductase (NADP), reversible (EC 1.17.1.2), encoded by WP_001166422.1 or SEEPO729_RS18695.
- Dimethylallyl diphosphate + Leachianone G ⇌ Diphosphate + Sophoraflavanone G in the cytosol. dimethylallyl-diphosphate:leachianone-G 2-dimethylallyltransferase, encoded by SEEPO729_RS20100.
- Dimethylallyl diphosphate + Naringenin ⇌ Flavaprenin + Diphosphate in the cytosol. dimethylallyl-diphosphate:naringenin 8-dimethylallyltransferase, encoded by SEEPO729_RS21545 or WP_000139639.1.
- 1-hydroxy-2-methyl-2-(E)-butenyl 4-diphosphate + H+ + NADH → H2O + Isopentenyl diphosphate + NAD+ in the cytosol. 1-hydroxy-2-methyl-2-(E)-butenyl 4-diphosphate reductase (ipdp) (EC 1.17.1.2), encoded by WP_001166422.1 or SEEPO729_RS18695.
- 2-trans,6-trans,10-trans-geranylgeranyl diphosphate(3-) + Isopentenyl diphosphate → all-trans-Pentaprenyl diphosphate + Diphosphate in the cytosol. geranylgeranyltranstransferase (EC 2.5.1.81), encoded by SEEPO729_RS02635 or WP_001047353.1.
- Isopentenyl diphosphate + all-trans-Pentaprenyl diphosphate → all-trans-Hexaprenyl diphosphate + Diphosphate in the cytosol. trans-pentaprenyltranstransferase (EC 2.5.1.90), encoded by SEEPO729_RS02635 or WP_001047353.1.
- all-trans-Hexaprenyl diphosphate + Isopentenyl diphosphate → all-trans-Heptaprenyl diphosphate + Diphosphate in the cytosol. trans-hexaprenyltranstransferase (EC 2.5.1.30), encoded by SEEPO729_RS02635 or WP_001047353.1.
- all-trans-Heptaprenyl diphosphate + Isopentenyl diphosphate → all-trans-Octaprenyl diphosphate + Diphosphate in the cytosol. all-trans-Heptaprenyltransferase (EC 2.5.1.90), encoded by SEEPO729_RS02635 or WP_001047353.1.
- 1-hydroxy-2-methyl-2-(E)-butenyl 4-diphosphate + H+ + NADPH → H2O + Isopentenyl diphosphate + NADP+ in the cytosol. isopentenyl-diphosphateNAD(P)+ oxidoreductase (EC 1.17.1.2), encoded by SEEPO729_RS18695 or WP_001166422.1.
- H2O + O2 + Prenyl-L-cysteine → L-cysteine + Hydrogen peroxide + Prenal in the cytosol. S-prenyl-L-cysteine:oxygen oxidoreductase, encoded by WP_000051465.1.
- 4-hydroxybenzoate + all-trans-Nonaprenyl diphosphate; solanesyl diphosphate ⇌ Nonaprenyl-4-hydroxybenzoate + Diphosphate in the cytosol. solanesyl-diphosphate:4-hydroxybenzoate nonaprenyltransferase, encoded by SEEPO729_RS20915.

Genes: SEEPO729_RS09990, SEEPO729_RS20915, SEEPO729_RS18695, WP_001166422.1, SEEPO729_RS17780, WP_000811899.1, 941188.3.3219.peg, SEEPO729_RS02635, WP_001047353.1, SEEPO729_RS20100, SEEPO729_RS06140, WP_001219244.1, SEEPO729_RS04655, SEEPO729_RS04650, WP_000741644.1, SEEPO729_RS21545, WP_000139639.1, WP_000051465.1

Subsystem: Terpenoid backbone biosynthesis